One subsystem of output_orthofinder_from_HS (PaulineGHG/aucomana), a genome-scale metabolic model of an organism or community that the file does not name: 4 reactions and 4 genes.

reaction | equation | compartment | EC | gene rule | PMID
glucose-1-phosphatase | H2O + α-D-glucopyranose 1-phosphate -> phosphate + D-glucopyranose | cytosol | - | LF82_0053 | -
glucokinase | D-glucopyranose + ATP -> D-glucopyranose 6-phosphate + ADP + H+ | cytosol | - | LF82_0842 | -
phosphoglucomutase, alpha-D-glucose phosphate-specific | α-D-glucopyranose 1-phosphate <-> D-glucopyranose 6-phosphate | cytosol | - | LF82_1632 | -
quinoprotein glucose dehydrogenase | a ubiquinone [cytosol] + D-glucopyranose [extracellular] -> an ubiquinol [cytosol] + D-glucono-1,5-lactone [extracellular] | several | - | LF82_0815 | -

Subsystem: glucose and glucose-1-phosphate degradation